A KEGG organism pathway
Organism: Mycobacterium tuberculosis Haarlem/NITR202 (Prokaryotes > Bacteria > Actinomycetota > Mycobacterium)
The steps and any description are KEGG's general ones. This genome's genes are matched to them by orthology.

Reaction sequence 1
Step 1: beta-D-Glucose 6-phosphate => D-Glucono-1,5-lactone 6-phosphate. beta-D-Glucose 6-phosphate + NADP+ <=> D-Glucono-1,5-lactone 6-phosphate + NADPH + H+ (R02736, EC 1.1.1.363, 1.1.1.49). Catalysed by glucose-6-phosphate 1-dehydrogenase: I917_07920, I917_10290. Alternatively: beta-D-Glucose 6-phosphate + NAD+ <=> D-Glucono-1,5-lactone 6-phosphate + NADH + H+ (R10907, EC 1.1.1.363). Catalysed by glucose-6-phosphate 1-dehydrogenase: I917_07920, I917_10290.
Step 2: D-Glucono-1,5-lactone 6-phosphate => 6-Phospho-D-gluconate. D-Glucono-1,5-lactone 6-phosphate + H2O <=> 6-Phospho-D-gluconate (R02035, EC 3.1.1.31). Catalysed by 6-phosphogluconolactonase: I917_10275.
Step 3: 6-Phospho-D-gluconate => D-Ribulose 5-phosphate. 6-Phospho-D-gluconate + NADP+ <=> D-Ribulose 5-phosphate + CO2 + NADPH + H+ (R01528, EC 1.1.1.44). Catalysed by 6-phosphogluconate dehydrogenase: I917_07925. Alternatively: 6-Phospho-D-gluconate + NAD+ <=> D-Ribulose 5-phosphate + CO2 + NADH + H+ (R10221, EC 1.1.1.343). Catalysed by 6-phosphogluconate dehydrogenase: I917_07925.
Step 4: D-Ribulose 5-phosphate <=> D-Xylulose 5-phosphate (R01529, EC 5.1.3.1). Catalysed by ribulose-phosphate 3-epimerase: I917_10005.
Step 5: From the product of step 3: D-Ribulose 5-phosphate <=> D-Ribose 5-phosphate. D-Ribose 5-phosphate <=> D-Ribulose 5-phosphate (R01056, EC 5.3.1.6). Catalysed by ribose 5-phosphate isomerase B: I917_17400.
Step 6: D-Ribose 5-phosphate + D-Xylulose 5-phosphate <=> Sedoheptulose 7-phosphate + D-Glyceraldehyde 3-phosphate. Sedoheptulose 7-phosphate + D-Glyceraldehyde 3-phosphate <=> D-Ribose 5-phosphate + D-Xylulose 5-phosphate (R01641, EC 2.2.1.1). Catalysed by transketolase: I917_10300.
Step 7: Sedoheptulose 7-phosphate + D-Glyceraldehyde 3-phosphate <=> D-Erythrose 4-phosphate + D-Fructose 6-phosphate (R08575, EC 2.2.1.2). Catalysed by transaldolase: I917_10295.
Step 8: D-Erythrose 4-phosphate + D-Xylulose 5-phosphate <=> D-Fructose 6-phosphate + D-Glyceraldehyde 3-phosphate. D-Fructose 6-phosphate + D-Glyceraldehyde 3-phosphate <=> D-Erythrose 4-phosphate + D-Xylulose 5-phosphate (R01067, EC 2.2.1.1). Catalysed by transketolase: I917_10300.
Step 9: D-Fructose 6-phosphate <=> alpha-D-Glucose 6-phosphate. alpha-D-Glucose 6-phosphate <=> D-Fructose 6-phosphate (R13199, EC 5.3.1.9). Catalysed by glucose-6-phosphate isomerase: pgi (I917_06665).
Step 10: alpha-D-Glucose 6-phosphate <=> beta-D-Glucose 6-phosphate (R02739, EC 5.3.1.9). Catalysed by glucose-6-phosphate isomerase: pgi.

Reaction sequence 2
Step 1: 3-Phospho-D-glycerate => 3-Phosphonooxypyruvate. 3-Phospho-D-glycerate + NAD+ <=> 3-Phosphonooxypyruvate + NADH + H+ (R01513, EC 1.1.1.95). Catalysed by D-3-phosphoglycerate dehydrogenase / 2-oxoglutarate reductase: I917_21030.
Step 2: 3-Phosphonooxypyruvate => O-Phospho-L-serine. O-Phospho-L-serine + 2-Oxoglutarate <=> 3-Phosphonooxypyruvate + L-Glutamate (R04173, EC 2.6.1.52). Catalysed by phosphoserine aminotransferase: I917_06200.
Step 3: O-Phospho-L-serine => L-Serine. O-Phospho-L-serine + H2O <=> L-Serine + Orthophosphate (R00582, EC 3.1.3.3). Catalysed by phosphoserine phosphatase: I917_21355.

Reaction sequence 3
Step 1: L-Serine => O-Acetyl-L-serine. L-Serine + Acetyl-CoA <=> O-Acetyl-L-serine + CoA (R00586, EC 2.3.1.30). Catalysed by serine O-acetyltransferase: I917_16410.
Step 2: O-Acetyl-L-serine + Hydrogen sulfide => L-Cysteine. O-Acetyl-L-serine + Hydrogen sulfide <=> L-Cysteine + Acetate (R00897, EC 2.5.1.47). Catalysed by cysteine synthase: I917_16405, I917_25805.

Reaction sequence 4 (genes listed for only part of it)
Step 1: CO2 + D-Ribulose 1,5-bisphosphate => 3-Phospho-D-glycerate. Reaction R00024. No gene is listed for this step.
Step 2: 3-Phospho-D-glycerate <=> 3-Phospho-D-glyceroyl phosphate. ATP + 3-Phospho-D-glycerate <=> ADP + 3-Phospho-D-glyceroyl phosphate (R01512, EC 2.7.2.3). Catalysed by phosphoglycerate kinase: pgk (I917_10215).
Step 3: 3-Phospho-D-glyceroyl phosphate <=> D-Glyceraldehyde 3-phosphate. Reaction R01061 or R01063. No gene is listed for this step.
Step 4: D-Glyceraldehyde 3-phosphate <=> Glycerone phosphate (R01015, EC 5.3.1.1). Catalysed by triosephosphate isomerase (TIM): tpiA (I917_10220).
Step 5: D-Glyceraldehyde 3-phosphate + Glycerone phosphate <=> D-Fructose 1,6-bisphosphate. D-Fructose 1,6-bisphosphate <=> Glycerone phosphate + D-Glyceraldehyde 3-phosphate (R01068, EC 4.1.2.13). Catalysed by fructose-bisphosphate aldolase, class II: I917_02590.
Step 6: D-Fructose 1,6-bisphosphate => D-Fructose 6-phosphate. Reaction R00762. No gene is listed for this step.
Step 7: D-Fructose 6-phosphate + D-Glyceraldehyde 3-phosphate <=> D-Erythrose 4-phosphate + D-Xylulose 5-phosphate. Reaction R01067 (I917_10300), as in step 8 of reaction sequence 1.
Step 8: D-Erythrose 4-phosphate + Glycerone phosphate => Sedoheptulose 1,7-bisphosphate. Sedoheptulose 1,7-bisphosphate <=> Glycerone phosphate + D-Erythrose 4-phosphate (R01829, EC 4.1.2.13). Catalysed by fructose-bisphosphate aldolase, class II: I917_02590.
Step 9: From the product of step 7: D-Erythrose 4-phosphate + D-Fructose 6-phosphate <=> Sedoheptulose 7-phosphate + D-Glyceraldehyde 3-phosphate. Reaction R08575 (I917_10295), as in step 7 of reaction sequence 1.
Step 10: From the product of step 8: Sedoheptulose 1,7-bisphosphate => Sedoheptulose 7-phosphate. Reaction R01845. No gene is listed for this step.
Step 11: Sedoheptulose 7-phosphate + D-Glyceraldehyde 3-phosphate <=> D-Ribose 5-phosphate + D-Xylulose 5-phosphate. Reaction R01641 (I917_10300), as in step 6 of reaction sequence 1.
Step 12: D-Ribose 5-phosphate <=> D-Ribulose 5-phosphate. Reaction R01056 (I917_17400), as in step 5 of reaction sequence 1.
Step 13: From the product of step 11: D-Xylulose 5-phosphate <=> D-Ribulose 5-phosphate. Reaction R01529 (I917_10005), as in step 4 of reaction sequence 1.
Step 14: D-Ribulose 5-phosphate => D-Ribulose 1,5-bisphosphate. Reaction R01523. No gene is listed for this step.

Reaction sequence 5 (genes listed for only part of it)
Step 1: alpha-D-Glucose => alpha-D-Glucose 6-phosphate. ATP + alpha-D-Glucose <=> ADP + alpha-D-Glucose 6-phosphate (R01786, EC 2.7.1.2). Catalysed by glucokinase: I917_04650. Alternatively: Polyphosphate + alpha-D-Glucose <=> Polyphosphate + alpha-D-Glucose 6-phosphate (R02189, EC 2.7.1.63). Catalysed by polyphosphate glucokinase: I917_18980.
Step 2: alpha-D-Glucose 6-phosphate <=> D-Fructose 6-phosphate. Reaction R13199 (pgi), as in step 9 of reaction sequence 1.
Step 3: D-Fructose 6-phosphate => D-Fructose 1,6-bisphosphate. Reaction R00756 or R05805. No gene is listed for this step.
Step 4: D-Fructose 1,6-bisphosphate <=> Glycerone phosphate + D-Glyceraldehyde 3-phosphate. Reaction R01068 (I917_02590), as in step 5 of reaction sequence 4.
Step 5: Glycerone phosphate <=> D-Glyceraldehyde 3-phosphate. Reaction R01015 (tpiA), as in step 4 of reaction sequence 4.
Step 6: D-Glyceraldehyde 3-phosphate <=> 3-Phospho-D-glyceroyl phosphate. Reaction R01061 or R01063. No gene is listed for this step.
Step 7: 3-Phospho-D-glyceroyl phosphate <=> 3-Phospho-D-glycerate. Reaction R01512 (pgk), as in step 2 of reaction sequence 4.
Step 8: 3-Phospho-D-glycerate <=> 2-Phospho-D-glycerate. 2-Phospho-D-glycerate <=> 3-Phospho-D-glycerate (R01518, EC 5.4.2.11). Catalysed by 2,3-bisphosphoglycerate-dependent phosphoglycerate mutase: gpmA (I917_03505).
Step 9: 2-Phospho-D-glycerate <=> Phosphoenolpyruvate. Reaction R00658. No gene is listed for this step.
Step 10: Phosphoenolpyruvate => Pyruvate. Reaction R00200. No gene is listed for this step.

Reaction sequence 6 (genes listed for only part of it)
Step 1: Acetyl-CoA + Oxaloacetate <=> Citrate. Citrate + CoA <=> Acetyl-CoA + H2O + Oxaloacetate (R00351, EC 2.3.3.1). Catalysed by citrate synthase: gltA (I917_06320).
Step 2: Citrate => Isocitrate. Reaction R01325 then R01900 or R01324. No gene is listed for this step.
Step 3: Isocitrate => 2-Oxoglutarate. Isocitrate + NADP+ <=> Oxalosuccinate + NADPH + H+ (R01899, EC 1.1.1.42). Catalysed by isocitrate dehydrogenase: I917_00440, I917_23440. Then: Oxalosuccinate <=> 2-Oxoglutarate + CO2 (R00268, EC 1.1.1.42). Catalysed by isocitrate dehydrogenase: I917_00440, I917_23440. Alternatively: Isocitrate + NADP+ <=> 2-Oxoglutarate + CO2 + NADPH + H+ (R00267, EC 1.1.1.42). Catalysed by isocitrate dehydrogenase: I917_00440, I917_23440.
Step 4: 2-Oxoglutarate + Enzyme N6-(lipoyl)lysine => [Dihydrolipoyllysine-residue succinyltransferase] S-succinyldihydrolipoyllysine. Reaction R00621 then R03316 or R01700. No gene is listed for this step.
Step 5: [Dihydrolipoyllysine-residue succinyltransferase] S-succinyldihydrolipoyllysine => Succinyl-CoA + Enzyme N6-(dihydrolipoyl)lysine. Reaction R02570. No gene is listed for this step.
Step 6: Enzyme N6-(dihydrolipoyl)lysine => Enzyme N6-(lipoyl)lysine. Enzyme N6-(dihydrolipoyl)lysine + NAD+ <=> Enzyme N6-(lipoyl)lysine + NADH + H+ (R07618, EC 1.8.1.4). Catalysed by dihydrolipoyl dehydrogenase: I917_03315.
  Alternative to steps 4-5: 2-Oxoglutarate <=> Succinyl-CoA. 2 Reduced ferredoxin + Succinyl-CoA + CO2 + 2 H+ <=> 2 Oxidized ferredoxin + 2-Oxoglutarate + CoA (R01197, EC 1.2.7.11, 1.2.7.3). Catalysed by 2-oxoglutarate/2-oxoacid ferredoxin oxidoreductase subunit alpha: I917_17330.
Step 7: Succinyl-CoA <=> Succinate. ATP + Succinate + CoA <=> ADP + Orthophosphate + Succinyl-CoA (R00405, EC 6.2.1.5). Catalysed by succinyl-CoA synthetase alpha subunit: I917_06710; succinyl-CoA synthetase beta subunit: sucC (I917_06705).
Step 8: Succinate <=> Fumarate. Quinone + Succinate <=> Hydroquinone + Fumarate (R02164, EC 1.3.5.1). Catalysed by succinate dehydrogenase flavoprotein subunit: sdhA (I917_01785); succinate dehydrogenase iron-sulfur subunit: I917_01780; succinate dehydrogenase cytochrome b subunit: I917_23320; succinate dehydrogenase membrane anchor subunit: I917_23325; succinate dehydrogenase iron-sulfur subunit: I917_11010; succinate dehydrogenase subunit C: I917_11015; succinate dehydrogenase subunit D: I917_11020.
Step 9: Fumarate <=> (S)-Malate. Reaction R01082. No gene is listed for this step.
Step 10: (S)-Malate => Oxaloacetate. (S)-Malate + NAD+ <=> Oxaloacetate + NADH + H+ (R00342, EC 1.1.1.37). Catalysed by malate dehydrogenase: I917_08815. Alternatively: (S)-Malate + Quinone <=> Oxaloacetate + Hydroquinone (R00361, EC 1.1.5.4). Catalysed by malate dehydrogenase (quinone): I917_19920.

Reaction sequence 7 (genes listed for only part of it)
Step 1: Acetyl-CoA + Oxaloacetate <=> Citrate. Reaction R00351 (gltA), as in step 1 of reaction sequence 6.
Step 2: Citrate => cis-Aconitate. Reaction R01325. No gene is listed for this step.
Step 3: cis-Aconitate => Isocitrate. Reaction R01900. No gene is listed for this step.
Step 4: Isocitrate => Glyoxylate. Isocitrate <=> Succinate + Glyoxylate (R00479, EC 4.1.3.1). Catalysed by isocitrate/methylisocitrate lyase: I917_13565, I917_13570.
Step 5: Acetyl-CoA + Glyoxylate <=> (S)-Malate. (S)-Malate + CoA <=> Acetyl-CoA + H2O + Glyoxylate (R00472, EC 2.3.3.9). Catalysed by malate synthase: I917_13060.
Step 6: (S)-Malate <=> Oxaloacetate. Reaction R00342 (I917_08815), as in step 10 of reaction sequence 6.

Reaction sequence 8 (genes listed for only part of it)
Step 1: Glycine + Lipoylprotein => [Protein]-S8-aminomethyldihydrolipoyllysine + CO2. Reaction R03425. No gene is listed for this step.
Step 2: [Protein]-S8-aminomethyldihydrolipoyllysine + Tetrahydrofolate <=> Dihydrolipoylprotein + 5,10-Methylenetetrahydrofolate + Ammonia (R04125, EC 2.1.2.10). Catalysed by glycine cleavage system T protein (aminomethyltransferase): gcvT (I917_15530).
Step 3: Dihydrolipoylprotein => Lipoylprotein. Dihydrolipoylprotein + NAD+ <=> Lipoylprotein + NADH + H+ (R03815, EC 1.8.1.4). Catalysed by dihydrolipoyl dehydrogenase: I917_03315.
Step 4: From the substrate of step 2: Glycine + Tetrahydrofolate => Ammonia + 5,10-Methylenetetrahydrofolate. Glycine + Tetrahydrofolate + NAD+ <=> 5,10-Methylenetetrahydrofolate + Ammonia + CO2 + NADH + H+ (R01221, EC 1.4.1.27). Catalysed by dihydrolipoyl dehydrogenase: I917_03315; glycine cleavage system T protein (aminomethyltransferase): gcvT; glycine cleavage system H protein: I917_12975.

Further reactions
  Acetyl-CoA => Malonyl-CoA. ATP + Acetyl-CoA + HCO3- <=> ADP + Orthophosphate + Malonyl-CoA (R00742, EC 6.4.1.2). Catalysed by acetyl-CoA carboxylase biotin carboxyl carrier protein: I917_22595.
  3-Hydroxypropionyl-CoA => Propenoyl-CoA. 3-Hydroxypropionyl-CoA <=> Propenoyl-CoA + H2O (R03045, EC 4.2.1.17). Catalysed by 3-hydroxyacyl-CoA dehydrogenase / enoyl-CoA hydratase / 3-hydroxybutyryl-CoA epimerase: I917_06050.
  Propanoyl-CoA => (S)-Methylmalonyl-CoA. ATP + Propanoyl-CoA + HCO3- <=> ADP + Orthophosphate + (S)-Methylmalonyl-CoA (R01859, EC 6.4.1.3). Catalysed by acyl-CoA carboxylase epsilon subunit: I917_23065.
  Crotonoyl-CoA <=> (S)-3-Hydroxybutanoyl-CoA. (S)-3-Hydroxybutanoyl-CoA <=> Crotonoyl-CoA + H2O (R03026, EC 4.2.1.17). Catalysed by 3-hydroxyacyl-CoA dehydrogenase / enoyl-CoA hydratase / 3-hydroxybutyryl-CoA epimerase: I917_06050.
  (S)-3-Hydroxybutanoyl-CoA <=> Acetoacetyl-CoA. (S)-3-Hydroxybutanoyl-CoA + NAD+ <=> Acetoacetyl-CoA + NADH + H+ (R01975, EC 1.1.1.35). Catalysed by 3-hydroxyacyl-CoA dehydrogenase / enoyl-CoA hydratase / 3-hydroxybutyryl-CoA epimerase: I917_06050.
  Acetoacetyl-CoA <=> Acetyl-CoA. 2 Acetyl-CoA <=> CoA + Acetoacetyl-CoA (R00238, EC 2.3.1.9). Catalysed by acetyl-CoA C-acetyltransferase: I917_01760, I917_06045, I917_13250, I917_24720.
  Acetyl-CoA <=> Pyruvate. 2 Reduced ferredoxin + Acetyl-CoA + CO2 + 2 H+ <=> 2 Oxidized ferredoxin + Pyruvate + CoA (R01196, EC 1.2.7.11). Catalysed by 2-oxoglutarate/2-oxoacid ferredoxin oxidoreductase subunit alpha: I917_17330.
  Pyruvate => Phosphoenolpyruvate. ATP + Pyruvate + Orthophosphate <=> AMP + Phosphoenolpyruvate + Diphosphate (R00206, EC 2.7.9.1). Catalysed by pyruvate, orthophosphate dikinase: I917_07970.
  Glycine => L-Serine. 5,10-Methylenetetrahydrofolate + Glycine + H2O <=> Tetrahydrofolate + L-Serine (R00945, EC 2.1.2.1). Catalysed by glycine hydroxymethyltransferase: glyA (I917_07770).
  (S)-Malate <=> Pyruvate. (S)-Malate + NAD+ <=> Pyruvate + CO2 + NADH + H+ (R00214, EC 1.1.1.38). Catalysed by malate dehydrogenase (oxaloacetate-decarboxylating): I917_16380.
  10-Formyltetrahydrofolate => 5,10-Methenyltetrahydrofolate. 5,10-Methenyltetrahydrofolate + H2O <=> 10-Formyltetrahydrofolate + H+ (R01655, EC 3.5.4.9). Catalysed by methylenetetrahydrofolate dehydrogenase (NADP+) / methenyltetrahydrofolate cyclohydrolase: I917_23600.
  5,10-Methenyltetrahydrofolate => 5,10-Methylenetetrahydrofolate. 5,10-Methylenetetrahydrofolate + NADP+ <=> 5,10-Methenyltetrahydrofolate + NADPH (R01220, EC 1.5.1.5). Catalysed by methylenetetrahydrofolate dehydrogenase (NADP+) / methenyltetrahydrofolate cyclohydrolase: I917_23600.
  D-Ribose 5-phosphate <=> 5-Phospho-alpha-D-ribose 1-diphosphate. ATP + D-Ribose 5-phosphate <=> AMP + 5-Phospho-alpha-D-ribose 1-diphosphate (R01049, EC 2.7.6.1). Catalysed by ribose-phosphate pyrophosphokinase: I917_07205.
  2-Methylcitrate => (Z)-But-2-ene-1,2,3-tricarboxylate. 2-Methylcitrate <=> (Z)-But-2-ene-1,2,3-tricarboxylate + H2O (R04424, EC 4.2.1.79). Catalysed by 2-methylcitrate dehydratase: I917_07990, I917_07995.
  Pyruvate => Acetyl-CoA. Pyruvate + CoA + NAD+ <=> Acetyl-CoA + CO2 + NADH + H+ (R00209, EC 1.2.1.104). Catalysed by pyruvate dehydrogenase E1 component: aceE (I917_15785); dihydrolipoyl dehydrogenase: I917_03315; pyruvate dehydrogenase E2 component (dihydrolipoyllysine-residue acetyltransferase): I917_15575.
  (S)-3-Hydroxybutanoyl-CoA <=> Acetoacetyl-CoA. (S)-3-Hydroxybutanoyl-CoA + NADP+ <=> Acetoacetyl-CoA + NADPH + H+ (R01976, EC 1.1.1.157). Catalysed by 3-hydroxybutyryl-CoA dehydrogenase: I917_03355, I917_12165.
  2-Oxoglutarate => Succinyl-CoA. 2-Oxoglutarate + CoA + NAD+ <=> Succinyl-CoA + CO2 + NADH + H+ (R08549, EC 1.2.1.105). Catalysed by dihydrolipoyl dehydrogenase: I917_03315.
  alpha-D-Glucose 6-phosphate <=> beta-D-Fructose 6-phosphate (R02740, EC 5.3.1.9). Catalysed by glucose-6-phosphate isomerase: pgi.
  L-Serine => Ammonia + Pyruvate. L-Serine <=> Pyruvate + Ammonia (R00220, EC 4.3.1.17, 4.3.1.19). Catalysed by L-serine dehydratase: I917_00455; threonine dehydratase: I917_11040.

Name of this pathway: Carbon metabolism - Mycobacterium tuberculosis Haarlem/NITR202
KEGG pathway mtuh01200
Class: Pathway map

Carbon metabolism is the most basic aspect of life. This map presents an overall view of central carbon metabolism, where the number of carbons is shown for each compound denoted by a circle, excluding a cofactor (CoA, CoM, THF, or THMPT) that is replaced by an asterisk. The map contains carbon utilization pathways of glycolysis (map00010), pentose phosphate pathway (map00030), and citrate cycle (map00020), and six known carbon fixation pathways (map00710 and map00720) as well as some pathways of methane metabolism (map00680). The six carbon fixation pathways are: (1) reductive pentose phosphate cycle (Calvin cycle) in plants and cyanobacteria that perform oxygenic photosynthesis, (2) reductive citrate cycle in photosynthetic green sulfur bacteria and some chemolithoautotrophs, (3) 3-hydroxypropionate bi-cycle in photosynthetic green nonsulfur bacteria, two variants of 4-hydroxybutyrate pathways in Crenarchaeota called (4) hydroxypropionate-hydroxybutyrate cycle and (5) dicarboxylate-hydroxybutyrate cycle, and (6) reductive acetyl-CoA pathway in methanogenic bacteria.

Modules complete in this genome
  Serine biosynthesis, glycerate-3P => serine (M00020)
  Cysteine biosynthesis, serine => cysteine (M00021)
  Pentose phosphate pathway (Pentose phosphate cycle) (M00004)
  PRPP biosynthesis, ribose-5P => PRPP (M00005)
  Pentose phosphate pathway, oxidative phase, glucose-6P => ribulose-5P (M00006)
  Pentose phosphate pathway, non-oxidative phase, fructose-6P => ribose-5P (M00007)
  Pyruvate oxidation, pyruvate => acetyl-CoA (M00307)
